Cardiolipin Biosynthesis CL(18:4(6Z,9Z,12Z,15Z)/18:0/14:0/20:3(11Z,14Z,17Z)) (SMP0219443)

Organism: Homo sapiens
Category: Metabolite Pathway / Metabolic

Description:
Cardiolipin (CL) is an important component of the inner mitochondrial membrane where it constitutes about 20% of the total lipid composition. It is essential for the optimal function of numerous enzymes that are involved in mitochondrial energy metabolism (Wikipedia). Cardiolipin biosynthesis occurs mainly in the mitochondria, but there also exists an alternative synthesis route for CDP-diacylglycerol that takes place in the endoplasmic reticulum. This second route may supplement this pathway. All membrane-localized enzymes are coloured dark green in the image. First, dihydroxyacetone phosphate (or glycerone phosphate) from glycolysis is used by the cytosolic enzyme glycerol-3-phosphate dehydrogenase [NAD(+)] to synthesize sn-glycerol 3-phosphate. Second, the mitochondrial outer membrane enzyme glycerol-3-phosphate acyltransferase esterifies an acyl-group to the sn-1 position of sn-glycerol 3-phosphate to form 1-acyl-sn-glycerol 3-phosphate (lysophosphatidic acid or LPA). Third, the enzyme 1-acyl-sn-glycerol-3-phosphate acyltransferase converts LPA into phosphatidic acid (PA or 1,2-diacyl-sn-glycerol 3-phosphate) by esterifying an acyl-group to the sn-2 position of the glycerol backbone. PA is then transferred to the inner mitochondrial membrane to continue cardiolipin synthesis. Fourth, magnesium-dependent phosphatidate cytidylyltransferase catalyzes the conversion of PA into CDP-diacylglycerol. Fifth, CDP-diacylglycerol--glycerol-3-phosphate 3-phosphatidyltransferase synthesizes phosphatidylglycerophosphate (PGP). Sixth, phosphatidylglycerophosphatase and protein-tyrosine phosphatase dephosphorylates PGP to form phosphatidylglycerol (PG). Last, cardiolipin synthase catalyzes the synthesis of cardiolipin by transferring a phosphatidyl group from a second CDP-diacylglycerol to PG. It requires a divalent metal cation cofactor.

Reactions among these elements:
1. Dihydroxyacetone phosphate + NADH => Glycerol 3-phosphate + NAD; catalysed by Glycerol-3-phosphate dehydrogenase [NAD(+)], cytoplasmic (GPD1)
2. Stearidonoyl-CoA + Glycerol 3-phosphate => Coenzyme A + LysoPA(18:4(6Z,9Z,12Z,15Z)/0:0); catalysed by Glycerol-3-phosphate acyltransferase (GPAM)

Proteins:
Glycerol-3-phosphate dehydrogenase [NAD(+)], cytoplasmic (GPD1, P21695); 1-Acyl-sn-glycerol-3-phosphate acyltransferase epsilon (AGPAT5, Q9NUQ2); Phosphatidate cytidylyltransferase 2 (CDS2, O95674); CDP-diacylglycerol--glycerol-3-phosphate 3-phosphatidyltransferase, mitochondrial (PGS1, Q32NB8); Phosphatidylglycerophosphatase and protein-tyrosine phosphatase 1 (PTPMT1, Q8WUK0); Cardiolipin synthase (CRLS1, Q9UJA2); Glycerol-3-phosphate acyltransferase

Genes in the diagram:
GPAM

Metabolites:
Coenzyme A; Cytidine monophosphate; Cytidine triphosphate; Dihydroxyacetone phosphate; Glycerol 3-phosphate; Hydrogen Ion; LysoPA(18:4(6Z,9Z,12Z,15Z)/0:0); NAD; NADH; PA(18:4(6Z,9Z,12Z,15Z)/18:0); PG(16:0/16:0); Phosphate; Pyrophosphate; Stearidonoyl-CoA; Stearoyl-CoA; Water

References:
PMID 16678169, PMID 21173190, PMID 22409430, PMID 18238778, PMID 16460752, PMID 24549054, PMID 7772607, PMID 14702039, PMID 17974005